AGORA2 Pseudomonas putida KT2440: Vitamin B12 metabolism
Organism: Pseudomonas putida KT2440
30 reactions and 27 genes.
Reactions are grouped by the subsystem they have in other AGORA2 strains.

1. Cobinamide adenyltransferase (CBIAT), EC 2.5.1.17
   ATP + Cobinamide + H+ ⇌ Adenosyl cobinamide + triphosphate(5-)  (cytoplasm)
   Genes: PP_1672
   MetaNetX MNXR81868

2. Adenosyl cobinamide kinase (ADOCBIK), EC 2.7.1.156
   Adenosyl cobinamide + ATP → Adenosyl cobinamide phosphate + ADP + H+  (cytoplasm)
   Genes: PP_1678
   MetaNetX MNXR81559

3. Adenosyl cobinamide phosphate guanyltransferase (ACBIPGT), EC 2.7.1.156
   Adenosyl cobinamide phosphate + GTP + H+ → Adenosine-GDP-cobinamide + Diphosphate  (cytoplasm)
   Genes: 160488.4.1771_35.peg
   MetaNetX MNXR356

4. Adenosylcobalamin 5-phosphate synthase (ADOCBLS), EC 3.1.3.73
   Adenosine-GDP-cobinamide + N1-(alpha-D-ribosyl)-5,6-dimethylbenzimidazole → Adenosylcobalamin + GMP + H+  (cytoplasm)
   Genes: 160488.4.1774_37.peg
   MetaNetX MNXR81563

5. Adenosyl cobinamide kinase (GTP) (ADOCBIK2), EC 2.7.1.156
   Adenosyl cobinamide + GTP → Adenosyl cobinamide phosphate + GDP + H+  (cytoplasm)
   Genes: PP_1678
   MetaNetX MNXR85460

6. precorrin-3B C17-methyltransferase (CPC3MT), EC 2.1.1.131
   S-Adenosyl-L-methionine + cobalt-precorrin 3 → S-Adenosyl-L-homocysteine + cobalt-precorrin 4  (cytoplasm)
   Genes: 160488.4.3624_8.peg or 160488.4.5156.peg
   MetaNetX MNXR68567

7. S adenosyl L methionine precorrin 1 C methyltransferase (P1CM)
   S-Adenosyl-L-methionine + Precorrin 1 ⇌ S-Adenosyl-L-homocysteine + dihydrosirohydrochlorin  (cytoplasm)
   Genes: PP_3999 or PP_2090
   MetaNetX MNXR6043

8. S adenosyl L methionine uroporphyrinogen III C methyltransferase (UPP3MT3)
   S-Adenosyl-L-methionine + Uroporphyrinogen III ⇌ S-Adenosyl-L-homocysteine + H+ + Precorrin 1  (cytoplasm)
   Genes: PP_2090 or PP_3999
   MetaNetX MNXR5475

9. sirohydrochlorin dehydrogenase (NAD) (SHCHD2), EC 1.3.1.76, 2.1.1.107
   dihydrosirohydrochlorin + NAD+ → H+ + NADH + sirohydrochlorin  (cytoplasm)
   Genes: 160488.4.2204_2.peg or 160488.4.4255_1.peg or 160488.4.4255_1.peg
   MetaNetX MNXR69898

10. sirohydrochlorin ferrochelatase (SHCHF), EC 2.1.1.107, 1.3.1.76, 4.99.1.4
   Fe2+ + sirohydrochlorin → 3 H+ + Siroheme  (cytoplasm)
   Genes: PP_3999
   MetaNetX MNXR69900

11. Precorrin-5 C1-methyltransferase, step 2 (CPC5MT2)
   S-Adenosyl-L-methionine + Cobalt-precorrin-5b → S-Adenosyl-L-homocysteine + cobalt-precorrin 6  (cytoplasm)
   Genes: 160488.4.5162.peg
   MetaNetX MNXR71638

12. precorrin-6A reductase (CPC6R), EC 1.3.1.54
   cobalt-precorrin 6 + H+ + NADPH → cobalt-dihydro-precorrin 6 + NADP+  (cytoplasm)
   Genes: 160488.4.5163_15.peg
   MetaNetX MNXR82030

13. precorrin-6Y C5,15-methyltransferase (decarboxylating) (CPC6MT), EC 2.1.1.132
   2 S-Adenosyl-L-methionine + cobalt-dihydro-precorrin 6 → 2 S-Adenosyl-L-homocysteine + CO2 + cobalt-precorrin 8 + H+  (cytoplasm)
   Genes: 160488.4.5161_22_18.peg
   MetaNetX MNXR71639

14. precorrin-8X methylmutase (CPC8MM), EC 5.4.1.2
   cobalt-precorrin 8 ⇌ Cobyrinate  (cytoplasm)
   Genes: 160488.4.5158_24.peg
   MetaNetX MNXR82041

15. Cob(II)yrinate a,c-diamide synthase (glutamine-hydrolysing) (CYRDAS), EC 6.3.1.-
   2 ATP + Cobyrinate + 2 L-glutamine + H2O → 2 ADP + Cob(II)yrinate a,c diamide + 2 L-glutamate + H+ + Diphosphate  (cytoplasm)
   Genes: 160488.4.1765_28.peg
   MetaNetX MNXR82083

16. cob(II)yrinic acid a,c-diamide reductase (CYRDAR), EC 1.16.8.1
   2 Cob(II)yrinate a,c diamide + NADH → 2 Cob(I)yrinate a,c diamide + H+ + NAD+  (cytoplasm)
   Genes: PP_1674
   MetaNetX MNXR71302

17. cob(I)yrinic acid a,c-diamide adenosyltransferase (CYRDAAT), EC 2.5.1.17
   ATP + Cob(I)yrinate a,c diamide + H+ → Adenosyl cobyrinate diamide + triphosphate(5-)  (cytoplasm)
   Genes: 160488.4.1428_31.peg or 160488.4.1764_31.peg
   MetaNetX MNXR82082

18. adenosylcobyric acid synthase (glutamine-hydrolysing) (ADCYRS), EC 6.3.5.10
   Adenosyl cobyrinate diamide + 4 ATP + 4 L-glutamine + 4 H2O → adenosyl-cobyric acid + 4 ADP + 4 L-glutamate + 4 H+ + 4 phosphate  (cytoplasm)
   Genes: 160488.4.1770.peg
   MetaNetX MNXR81554

19. adenosylcobinamide-phosphate synthase (ADCPS2), EC 6.3.1.10
   adenosyl-cobyric acid + D-1-Aminopropan-2-ol O-phosphate + ATP → Adenosyl cobinamide phosphate + ADP + H+ + phosphate  (cytoplasm)
   Genes: 160488.4.1768_33.peg
   MetaNetX MNXR469

20. Oxygen Independent coproporphyrinogen-III oxidase (CPPPGO2), EC 1.3.99.22
   2 S-Adenosyl-L-methionine + Coproporphyrinogen III → 2 CO2 + 2 5-Deoxyadenosine + 2 L-methionine + Protoporphyrinogen IX  (cytoplasm)
   Genes: PP_4264
   MetaNetX MNXR1273

21. protoporphyrinogen oxidase (anaerobic) (PPPGO3), EC 1.3.3.4
   3 Fumarate + Protoporphyrinogen IX → Protoporphyrin + 3 Succinate  (cytoplasm)
   MetaNetX MNXR69778

22. precorrin-6A reductase (PC6AR), EC 1.3.1.54
   H+ + NADPH + Precorrin 6A → NADP+ + Precorrin 6B  (cytoplasm)
   Genes: 160488.4.5163_15.peg
   MetaNetX MNXR83575

23. precorrin-6Y C5,15-methyltransferase (decarboxylating) (PC6YM), EC 2.1.1.132
   2 S-Adenosyl-L-methionine + Precorrin 6B → 2 S-Adenosyl-L-homocysteine + CO2 + 2 H+ + Precorrin 8  (cytoplasm)
   Genes: 160488.4.5161_22_18.peg
   MetaNetX MNXR82040

24. precorrin-8X methylmutase (PC8XM), EC 5.4.1.2
   H+ + Precorrin 8 → Hydrogenobyrinate  (cytoplasm)
   Genes: 160488.4.5158_24.peg
   MetaNetX MNXR83577

25. Hydrogenobyrinate  <=> Hydrogenobyrinate a,c diamide (R05224), EC 6.3.5.9, 6.3.5.11
   2 ATP + 2 L-glutamine + H2O + Hydrogenobyrinate → 2 ADP + 2 L-glutamate + H+ + Hydrogenobyrinate a,c diamide + Diphosphate  (cytoplasm)
   Genes: 160488.4.1765_28.peg
   MetaNetX MNXR69835

26. cobaltochelatase (COCHL), EC 6.6.1.2
   ATP + Co2+ + H2O + Hydrogenobyrinate a,c diamide → ADP + Cob(II)yrinate a,c diamide + 3 H+ + phosphate  (cytoplasm)
   Genes: 160488.4.3727_47.peg or 160488.4.3729_48.peg or 160488.4.3731_49.peg
   MetaNetX MNXR82024

27. Cobalamin biosynthesis protein CobG (PRE3A), EC 1.14.13.83
   H+ + 0.5 O2 + Precorrin 3 A → Precorrin 3B  (cytoplasm)
   Genes: 160488.4.5159_40.peg
   MetaNetX MNXR84093

28. precorrin-3B C17-methyltransferase (PC17M), EC 2.1.1.131
   S-Adenosyl-L-methionine + Precorrin 3B → S-Adenosyl-L-homocysteine + 3 H+ + Precorrin 4  (cytoplasm)
   Genes: 160488.4.3624_8.peg or 160488.4.5156.peg
   MetaNetX MNXR4114

29. alpha-ribazole 5-phosphate phosphatase (RZ5PP), EC 3.1.3.-
   N1-(5-Phospho-alpha-D-ribosyl)-5,6-dimethylbenzimidazole + H2O → phosphate + N1-(alpha-D-ribosyl)-5,6-dimethylbenzimidazole  (cytoplasm)
   Genes: PP_1680
   MetaNetX MNXR4671

30. threonine-phosphate decarboxylase (THRPD), EC 4.1.1.81
   H+ + L-Threonine O-3-phosphate → D-1-Aminopropan-2-ol O-phosphate + CO2  (cytoplasm)
   Genes: 160488.4.1769.peg
   MetaNetX MNXR5061

Genes: 160488.4.1771_35.peg, 160488.4.1768_33.peg, 160488.4.1770.peg, PP_1678, 160488.4.1774_37.peg, PP_1672, 160488.4.3727_47.peg, 160488.4.3729_48.peg, 160488.4.3731_49.peg, 160488.4.3624_8.peg, 160488.4.5156.peg, 160488.4.5162.peg, 160488.4.5161_22_18.peg, 160488.4.5163_15.peg, 160488.4.5158_24.peg, PP_4264, 160488.4.1428_31.peg, 160488.4.1764_31.peg, PP_1674, 160488.4.1765_28.peg, PP_3999, PP_2090, 160488.4.5159_40.peg, PP_1680, 160488.4.2204_2.peg, 160488.4.4255_1.peg, 160488.4.1769.peg